# Cardiolipin Biosynthesis CL(a-15:0/18:0/i-19:0/22:0) (SMP0697337)

Organism: Rattus norvegicus
Category: Metabolite Pathway / Metabolic
Propagated by homology from SMP0239839

## Description
Cardiolipin (CL) is an important component of the inner mitochondrial membrane where it constitutes about 20% of the total lipid composition. It is essential for the optimal function of numerous enzymes that are involved in mitochondrial energy metabolism (Wikipedia). Cardiolipin biosynthesis occurs mainly in the mitochondria, but there also exists an alternative synthesis route for CDP-diacylglycerol that takes place in the endoplasmic reticulum. This second route may supplement this pathway. All membrane-localized enzymes are coloured dark green in the image. First, dihydroxyacetone phosphate (or glycerone phosphate) from glycolysis is used by the cytosolic enzyme glycerol-3-phosphate dehydrogenase [NAD(+)] to synthesize sn-glycerol 3-phosphate. Second, the mitochondrial outer membrane enzyme glycerol-3-phosphate acyltransferase esterifies an acyl-group to the sn-1 position of sn-glycerol 3-phosphate to form 1-acyl-sn-glycerol 3-phosphate (lysophosphatidic acid or LPA). Third, the enzyme 1-acyl-sn-glycerol-3-phosphate acyltransferase converts LPA into phosphatidic acid (PA or 1,2-diacyl-sn-glycerol 3-phosphate) by esterifying an acyl-group to the sn-2 position of the glycerol backbone. PA is then transferred to the inner mitochondrial membrane to continue cardiolipin synthesis. Fourth, magnesium-dependent phosphatidate cytidylyltransferase catalyzes the conversion of PA into CDP-diacylglycerol. Fifth, CDP-diacylglycerol--glycerol-3-phosphate 3-phosphatidyltransferase synthesizes phosphatidylglycerophosphate (PGP). Sixth, phosphatidylglycerophosphatase and protein-tyrosine phosphatase dephosphorylates PGP to form phosphatidylglycerol (PG). Last, cardiolipin synthase catalyzes the synthesis of cardiolipin by transferring a phosphatidyl group from a second CDP-diacylglycerol to PG. It requires a divalent metal cation cofactor.

## References
PMID 15057822, PMID 22673903, PMID 15489334, PMID 15632090